sbml3_hinfluenzae (lalalalil/Tutored-project): Exchange and demand reactions
Organism: an organism or community that the file does not name
84 reactions.

Boundary reactions, extracellular, both ways: ARGxt; ILExt; LEUxt; VALxt; ALAxt; DALAxt; GLYxt; DSERxt; DIPEPxt; GLNxt; GLUxt; NAxt; OPEPxt; PEPTxt; ASPxt; SPMDxt; PTRCxt; ORNxt; SERxt; TRPxt; TYRxt; PIxt; SUCCxt; FUMxt; MALxt; RIBxt; XYLxt; FORxt; GLACxt; GLxt; GLCNxt; GL3Pxt; FUCxt; LACxt; C120xt; C140xt; C141xt; C160xt; C161xt; C181xt; FRUxt; ACTOACxt; BUTRATxt; BUTNOLxt; PROxt; Kxt; URAxt; PNTOxt; SLAxt; SLFxt; ADNxt; URIxt; CYTDxt; DTxt; DAxt; DCxt; DUxt; GNxt; HYXNxt; XANxt; INSxt; NMNxt; NADxt; AMPxt; O2xt; CO2xt; ACxt; ETHxt; UREAxt; H2Sxt; NH3xt; CYSxt; GLCxt; HEMINxt; THIAMINxt; LYSxt; METxt; HISxt; PHExt; THRxt; AKGxt; CITRxt; RGTxt; NO3xt.